1120943.3 (emmamglass/ProbioticsAndWomensHealth): Peptidoglycan biosynthesis
Organism: Actinomyces gerencseriae DSM 6844
6 reactions and 9 genes.
The model file names no subsystems; reactions are grouped by the subsystem or pathway that their identifiers have in BiGG, VMH, KEGG or MetaCyc, so a group may be only a fragment of its pathway.
Gene identifiers with a prefix, such as thu:AC731_011185, appear to be sequence matches in KEGG and can belong to other species.

- UDP-N-acetylmuramoyl-L-alanyl-D-glutamyl-L-lysine + ATP + Ala-Ala <=> UDP-N-acetylmuramoyl-L-alanyl-D-glutamyl-L-lysyl-D-alanyl-D-alanine + ADP + Phosphate + H+ in the cytosol. Udp-N-Acetylmuramoyl-L-Alanyl-D-Glutamyl-L-Lysine:Alanyl-D-Alanine Ligase (Adp-Forming) (EC 6.3.2.10), encoded by thu:AC731_011185 or actz:CWT12_07790 or hmo:HM1_1592.
- Bactoprenyl diphosphate + H2O => Undecaprenylphosphate + Phosphate + 2 H+ in the cytosol. Undecaprenyl-diphosphate phosphohydrolase (EC 3.6.1.27), encoded by psed:DM292_00360 or avc:NCTC10951_01946 or acq:AM609_09815.
- UDPMurAc(oyl-L-Ala-D-gamma-Glu-L-Lys-D-Ala-D-Ala) + Undecaprenylphosphate <=> MurAc(oyl-L-Ala-D-gamma-Glu-L-Lys-D-Ala-D-Ala)-diphospho- undecaprenol + UMP in the cytosol. Udpmurac(Oyl-L-Ala-D-Gamma-Glu-L-Lys-D-Ala-D-Ala):Undecaprenyl-Phosphate Phospho-N-Acetylmuramoyl-Pentapeptide-Transferase (EC 2.7.8.13), encoded by acq:AM609_03845.
- Undecaprenylphosphate + UDP-N-acetylmuramoyl-L-alanyl-D-glutamyl-6-carboxy-L-lysyl-D-alanyl- D-alanine <=> UMP + Undecaprenyl-diphospho-N-acetylmuramoyl-L-alanyl-D-glutamyl-meso-2-6-diaminopimeloyl-D-alanyl-D-alanine in the cytosol. Udp-N-Acetylmuramoyl-L-Alanyl-Gamma-D-Glutamyl-Meso-2,6-Diaminopimeloyl-D-Alanyl-D-Alanine:Undecaprenyl-Phosphate Phospho-N-Acetylmuramoyl-Pentapeptide-Transferase (EC 2.7.8.13), encoded by acq:AM609_03845.
- Undecaprenyl-diphospho-N-acetylmuramoyl-L-alanyl-D-glutamyl-meso-2-6-diaminopimeloyl-D-alanyl-D-alanine + UDP-N-acetylglucosamine <=> Undecaprenyl-diphospho-N-acetylmuramoyl--N-acetylglucosamine-L-ala-D-glu-meso-2-6-diaminopimeloyl-D-ala-D-ala + UDP in the cytosol. Udp-N-Acetyl-D-Glucosamine:Undecaprenyl-Diphospho-N-Acetylmuramoyl-L-Alanyl-Gamma-D-Glutamyl-Meso-2,6-Diaminopimeloyl-D-Alanyl-D-Alanine 4-Beta-N-Acetylglucosaminlytransferase (EC 2.4.1.227), encoded by acq:AM609_03860 or lxy:O159_16300.
- MurAc(oyl-L-Ala-D-gamma-Glu-L-Lys-D-Ala-D-Ala)-diphospho- undecaprenol + UDP-N-acetylglucosamine <=> Undecaprenyl-diphospho-N-acetylmuramoyl-(N-acetylglucosamine)-L-alanyl-gamma-D-glutamyl-L-lysyl-D-alanyl-D-alanine + UDP in the cytosol. Udp-N-Acetyl-D-Glucosamine:N-Acetyl-Alpha-D-Muramyl(Oyl-L-Ala-Gamma-D-Glu-L-Lys-D-Ala-D-Ala)-Diphosphoundecaprenol 4-Beta-N-Acetylglucosaminlytransferase (EC 2.4.1.227), encoded by acq:AM609_03860 or lxy:O159_16300.